Hyphomicrobium-nitrativorans (paromita98/RECONSTRUCTION-OF-GENOME-SCALE-METABOLIC-MODEL): palmitoyl ethanolamide biosynthesis
Organism: Hyphomicrobium nitrativorans
17 reactions.

1. Acyl-CoA:2-acyl-sn-glycerol-3-phosphate O-acyltransferase (rxn06141_c0), EC 2.3.1.51
   Acyl-CoA + 2-Acyl-sn-glycerol 3-phosphate => H+ + CoA + 1,2-diacyl-sn-glycerol 3-phosphate  (cytosol)
   KEGG R02242; MetaNetX MNXR107401

2. 1-tetradecanoyl-sn-glycerol 3-phosphate O-acyltransferase (n-C12:0) (rxn08083_c0), EC 2.3.1.51
   H+ + Dodecanoyl-ACP + 1-dodecanoyl-sn-glycerol 3-phosphate => ACP + 1,2-didodecanoyl-sn-glycerol 3-phosphate  (cytosol)

3. 1-tetradecanoyl-sn-glycerol 3-phosphate O-acyltransferase (n-C14:0) (rxn08084_c0), EC 2.3.1.51
   H+ + Myristoyl-ACP + 1-tetradecanoyl-sn-glycerol 3-phosphate <=> ACP + 1,2-ditetradecanoyl-sn-glycerol 3-phosphate  (cytosol)
   MetaNetX MNXR120588

4. 1-tetradec-7-enoyl-sn-glycerol 3-phosphate O-acyltransferase (n-C14:1) (rxn08085_c0), EC 2.3.1.51
   Tetradecenoyl-ACP + 1-tetradec-7-enoyl-sn-glycerol 3-phosphate => ACP + 1,2-ditetradec-7-enoyl-sn-glycerol 3-phosphate  (cytosol)

5. 1-hexadecanoyl-sn-glycerol 3-phosphate O-acyltransferase (n-C16:0) (rxn08086_c0), EC 2.3.1.51
   Palmitoyl-ACP + 1-hexadecanoyl-sn-glycerol 3-phosphate => ACP + 1,2-dihexadecanoyl-sn-glycerol 3-phosphate  (cytosol)

6. 1-hexadec-7-enoyl-sn-glycerol 3-phosphate O-acyltransferase (n-C16:1) (rxn08087_c0), EC 2.3.1.51
   Hexadecenoyl-ACP + 1-hexadec-9-enoyl-sn-glycerol 3-phosphate => ACP + 1,2-dihexadec-9-enoyl-sn-glycerol 3-phosphate  (cytosol)

7. 1-octadecanoyl-sn-glycerol 3-phosphate O-acyltransferase (n-C18:0) (rxn08088_c0), EC 2.3.1.51
   H+ + Octadecanoyl-ACP + 1-octadecanoyl-sn-glycerol 3-phosphate => ACP + 1,2-dioctadecanoyl-sn-glycerol 3-phosphate  (cytosol)

8. 1-octadec-7-enoyl-sn-glycerol 3-phosphate O-acyltransferase (n-C18:1) (rxn08089_c0), EC 2.3.1.51
   Octadecenoyl-ACP + 1-octadec-11-enoyl-sn-glycerol 3-phosphate => ACP + 1,2-dioctadec-11-enoyl-sn-glycerol 3-phosphate  (cytosol)

9. palmitoyl-1-acylglycerol-3-phosphate O-acyltransferase (rxn10211_c0), EC 2.3.1.51
   Palmitoyl-CoA + 1-hexadecanoyl-sn-glycerol 3-phosphate => CoA + 1,2-dihexadecanoyl-sn-glycerol 3-phosphate  (cytosol)

10. myristoyl-1-acylglycerol-3-phosphate O-acyltransferase (rxn10212_c0), EC 2.3.1.51
   H+ + Myristoyl-CoA + 1-tetradecanoyl-sn-glycerol 3-phosphate => CoA + 1,2-ditetradecanoyl-sn-glycerol 3-phosphate  (cytosol)
   MetaNetX MNXR120587

11. stearoyl-1-acylglycerol-3-phosphate O-acyltransferase (rxn10213_c0), EC 2.3.1.51
   H+ + strcoa + 1-octadecanoyl-sn-glycerol 3-phosphate => CoA + 1,2-dioctadecanoyl-sn-glycerol 3-phosphate  (cytosol)

12. isoheptadecanoyl-1-acylglycerol-3-phosphate O-acyltransferase (rxn10214_c0), EC 2.3.1.51
   fa11coa + 1-isoheptadecanoyl-sn-glycerol 3-phosphate => H+ + CoA + 1,2-diisoheptadecanoyl-sn-glycerol 3-phosphate  (cytosol)

13. anteisoheptadecanoyl-1-acylglycerol-3-phosphate O-acyltransferase (rxn10215_c0), EC 2.3.1.51
   fa12coa + 1-anteisoheptadecanoyl-sn-glycerol 3-phosphate => H+ + CoA + 1,2-dianteisoheptadecanoyl-sn-glycerol 3-phosphate  (cytosol)

14. isotetradecanoyl-1-acylglycerol-3-phosphate O-acyltransferase (rxn10216_c0), EC 2.3.1.51
   fa1coa + 1-isotetradecanoyl-sn-glycerol 3-phosphate => H+ + CoA + 1,2-diisotetradecanoyl-sn-glycerol 3-phosphate  (cytosol)

15. isopentadecanoyl-1-acylglycerol-3-phosphate O-acyltransferase (rxn10217_c0), EC 2.3.1.51
   fa3coa + 1-isopentadecanoyl-sn-glycerol 3-phosphate => H+ + CoA + 1,2-diisopentadecanoyl-sn-glycerol 3-phosphate  (cytosol)

16. anteisopentadecanoyl-1-acylglycerol-3-phosphate O-acyltransferase (rxn10218_c0), EC 2.3.1.51
   fa4coa + 1-anteisopentadecanoyl-sn-glycerol 3-phosphate => H+ + CoA + 1,2-dianteisopentadecanoyl-sn-glycerol 3-phosphate  (cytosol)

17. isohexadecanoyl-1-acylglycerol-3-phosphate O-acyltransferase (rxn10219_c0), EC 2.3.1.51
   fa6coa + 1-isohexadecanoyl-sn-glycerol 3-phosphate => H+ + CoA + 1,2-diisohexadecanoyl-sn-glycerol 3-phosphate  (cytosol)